Pathway: Peptidoglycan biosynthesis - Rhodococcus sp. M8-50
KEGG pathway rhos00550
Organism: Rhodococcus sp. M8-50 (Prokaryotes > Bacteria > Actinomycetota > Rhodococcus)
Derived from the reference map by orthology, which does not show that the pathway is active here.
Only part of this genome's gene assignments is listed here.
Class: Metabolism > Glycan biosynthesis and metabolism

Peptidoglycan is a macromolecule made of long aminosugar strands cross-linked by short peptides. It forms the cell wall in bacteria surrounding the cytoplasmic membrane. The glycan strands are typically comprised of repeating N-acetylglucosamine (GlcNAc) and N-acetylmuramic acid (MurNAc) disaccharides. Each MurNAc is linked to a peptide of three to five amino acid residues. Disaccharide subunits are first assembled on the cytoplasmic side of the bacterial membrane on a polyisoprenoid anchor (lipid I and II). Polymerization of disaccharide subunits by transglycosylases and cross-linking of glycan strands by transpeptidases occur on the other side of the membrane. Bacterial cell wall biosynthesis inhibitors form a major class of antibiotics.

Reactions
  UDP-N-acetyl-alpha-D-glucosamine => UDP-N-acetyl-3-(1-carboxyvinyl)-D-glucosamine. Phosphoenolpyruvate + UDP-N-acetyl-alpha-D-glucosamine <=> UDP-N-acetyl-3-(1-carboxyvinyl)-D-glucosamine + Orthophosphate (R00660, EC 2.5.1.7). Catalysed by UDP-N-acetylglucosamine 1-carboxyvinyltransferase: murA (QWW67_28140).
  UDP-N-acetyl-3-(1-carboxyvinyl)-D-glucosamine => UDP-N-acetylmuramate. UDP-N-acetylmuramate + NAD+ <=> UDP-N-acetyl-3-(1-carboxyvinyl)-D-glucosamine + NADH + H+ (R03191, EC 1.3.1.98). Catalysed by UDP-N-acetylmuramate dehydrogenase: QWW67_09255.
  UDP-N-acetylmuramate => UDP-N-acetylmuramoyl-L-alanine. ATP + UDP-N-acetylmuramate + L-Alanine <=> ADP + Orthophosphate + UDP-N-acetylmuramoyl-L-alanine (R03193, EC 6.3.2.8). Catalysed by UDP-N-acetylmuramate--alanine ligase: murC (QWW67_05055).
  UDP-N-acetylmuramoyl-L-alanine => UDP-N-acetylmuramoyl-L-alanyl-D-glutamate. ATP + UDP-N-acetylmuramoyl-L-alanine + D-Glutamate <=> ADP + Orthophosphate + UDP-N-acetylmuramoyl-L-alanyl-D-glutamate (R02783, EC 6.3.2.9). Catalysed by UDP-N-acetylmuramoylalanine--D-glutamate ligase: murD (QWW67_05070).
  UDP-N-acetylmuramoyl-L-alanyl-gamma-D-glutamyl-L-lysine + D-Alanyl-D-alanine => UDPMurNAc(oyl-L-Ala-D-gamma-Glu-L-Lys-D-Ala-D-Ala). ATP + UDP-N-acetylmuramoyl-L-alanyl-gamma-D-glutamyl-L-lysine + D-Alanyl-D-alanine <=> ADP + Orthophosphate + UDPMurNAc(oyl-L-Ala-D-gamma-Glu-L-Lys-D-Ala-D-Ala) (R04573, EC 6.3.2.10). Catalysed by UDP-N-acetylmuramoyl-tripeptide--D-alanyl-D-alanine ligase: murF (QWW67_05080).
  UDPMurNAc(oyl-L-Ala-D-gamma-Glu-L-Lys-D-Ala-D-Ala) + di-trans,poly-cis-Undecaprenyl phosphate => MurAc(oyl-L-Ala-D-gamma-Glu-L-Lys-D-Ala-D-Ala)-diphospho-undecaprenol. UDPMurNAc(oyl-L-Ala-D-gamma-Glu-L-Lys-D-Ala-D-Ala) + di-trans,poly-cis-Undecaprenyl phosphate <=> UMP + MurAc(oyl-L-Ala-D-gamma-Glu-L-Lys-D-Ala-D-Ala)-diphospho-undecaprenol (R05629, EC 2.7.8.13). Catalysed by phospho-N-acetylmuramoyl-pentapeptide-transferase: mraY (QWW67_05075).
  MurAc(oyl-L-Ala-D-gamma-Glu-L-Lys-D-Ala-D-Ala)-diphospho-undecaprenol => Undecaprenyl-diphospho-N-acetylmuramoyl-(N-acetylglucosamine)-L-alanyl-gamma-D-glutamyl-L-lysyl-D-alanyl-D-alanine. MurAc(oyl-L-Ala-D-gamma-Glu-L-Lys-D-Ala-D-Ala)-diphospho-undecaprenol + UDP-N-acetyl-alpha-D-glucosamine <=> Undecaprenyl-diphospho-N-acetylmuramoyl-(N-acetylglucosamine)-L-alanyl-gamma-D-glutamyl-L-lysyl-D-alanyl-D-alanine + UDP (R05662, EC 2.4.1.227). Catalysed by UDP-N-acetylglucosamine--N-acetylmuramyl-(pentapeptide) pyrophosphoryl-undecaprenol N-acetylglucosamine transferase: murG (QWW67_05060).
  UDP-N-acetylmuramoyl-L-alanyl-D-glutamate => UDP-N-acetylmuramoyl-L-alanyl-gamma-D-glutamyl-meso-2,6-diaminopimelate. ATP + UDP-N-acetylmuramoyl-L-alanyl-D-glutamate + meso-2,6-Diaminoheptanedioate <=> ADP + Orthophosphate + UDP-N-acetylmuramoyl-L-alanyl-gamma-D-glutamyl-meso-2,6-diaminopimelate (R02788, EC 6.3.2.13). Catalysed by UDP-N-acetylmuramoyl-L-alanyl-D-glutamate--2,6-diaminopimelate ligase: QWW67_05085.
  UDP-N-acetylmuramoyl-L-alanyl-gamma-D-glutamyl-meso-2,6-diaminopimelate + D-Alanyl-D-alanine => UDP-N-acetylmuramoyl-L-alanyl-D-glutamyl-6-carboxy-L-lysyl-D-alanyl-D-alanine. ATP + UDP-N-acetylmuramoyl-L-alanyl-gamma-D-glutamyl-meso-2,6-diaminopimelate + D-Alanyl-D-alanine <=> ADP + Orthophosphate + UDP-N-acetylmuramoyl-L-alanyl-D-glutamyl-6-carboxy-L-lysyl-D-alanyl-D-alanine (R04617, EC 6.3.2.10). Catalysed by UDP-N-acetylmuramoyl-tripeptide--D-alanyl-D-alanine ligase: murF.
  UDP-N-acetylmuramoyl-L-alanyl-D-glutamyl-6-carboxy-L-lysyl-D-alanyl-D-alanine + di-trans,poly-cis-Undecaprenyl phosphate => Undecaprenyl-diphospho-N-acetylmuramoyl-L-alanyl-D-glutamyl-meso-2,6-diaminopimeloyl-D-alanyl-D-alanine. UDP-N-acetylmuramoyl-L-alanyl-D-glutamyl-6-carboxy-L-lysyl-D-alanyl-D-alanine + di-trans,poly-cis-Undecaprenyl phosphate <=> UMP + Undecaprenyl-diphospho-N-acetylmuramoyl-L-alanyl-D-glutamyl-meso-2,6-diaminopimeloyl-D-alanyl-D-alanine (R05630, EC 2.7.8.13). Catalysed by phospho-N-acetylmuramoyl-pentapeptide-transferase: mraY.
  Undecaprenyl-diphospho-N-acetylmuramoyl-L-alanyl-D-glutamyl-meso-2,6-diaminopimeloyl-D-alanyl-D-alanine => Undecaprenyl-diphospho-N-acetylmuramoyl-(N-acetylglucosamine)-L-alanyl-D-glutamyl-meso-2,6-diaminopimeloyl-D-alanyl-D-alanine. Undecaprenyl-diphospho-N-acetylmuramoyl-L-alanyl-D-glutamyl-meso-2,6-diaminopimeloyl-D-alanyl-D-alanine + UDP-N-acetyl-alpha-D-glucosamine <=> Undecaprenyl-diphospho-N-acetylmuramoyl-(N-acetylglucosamine)-L-alanyl-D-glutamyl-meso-2,6-diaminopimeloyl-D-alanyl-D-alanine + UDP (R05032, EC 2.4.1.227). Catalysed by UDP-N-acetylglucosamine--N-acetylmuramyl-(pentapeptide) pyrophosphoryl-undecaprenol N-acetylglucosamine transferase: murG.
  UDP-N-acetyl-3-(1-carboxyvinyl)-D-glucosamine => UDP-N-acetylmuramate. UDP-N-acetylmuramate + NADP+ <=> UDP-N-acetyl-3-(1-carboxyvinyl)-D-glucosamine + NADPH + H+ (R03192, EC 1.3.1.98). Catalysed by UDP-N-acetylmuramate dehydrogenase: QWW67_09255.
  D-Alanine <=> D-Alanyl-D-alanine. ATP + 2 D-Alanine <=> ADP + Orthophosphate + D-Alanyl-D-alanine (R01150, EC 6.3.2.4). Catalysed by D-alanine-D-alanine ligase: QWW67_05990.
